KBase model GCF_000973545.1: Nicotinate and nicotinamide metabolism
Organism: Blochmannia endosymbiont of Camponotus (Colobopsis) obliquus
7 reactions and 1 gene.
The model file names no subsystems; reactions are grouped by the subsystem or pathway that their identifiers have in BiGG, VMH, KEGG or MetaCyc, so a group may be only a fragment of its pathway.

reaction | equation | compartment | EC | gene rule | PMID
rxn00077_c0: ATP:NAD+ 2'-phosphotransferase | ATP + NAD <-> NADP + ADP + H+ | cytosol | 2.7.1.23 | BOBLI757_RS02755 | -
rxn00338_c0: L-aspartate:oxygen oxidoreductase | O2 + L-Aspartate -> H2O2 + H+ + Iminoaspartate | cytosol | 1.4.3.16 | - | -
rxn02988_c0: glycerone phosphate:iminosuccinate alkyltransferase (cyclizing) | Glycerone-phosphate + Iminoaspartate -> 2 H2O + Phosphate + Quinolinate | cytosol | 2.5.1.72 | - | -
rxn02402_c0: Nicotinate-nucleotide:pyrophosphate phosphoribosyltransferase (carboxylating) | H+ + PRPP + Quinolinate -> CO2 + PPi + Nicotinate ribonucleotide | cytosol | 2.4.2.19 | - | -
rxn02155_c0: ATP:nicotinamide-nucleotide adenylyltransferase | ATP + Nicotinate ribonucleotide -> PPi + Deamido-NAD | cytosol | 2.7.7.1, 2.7.7.18 | - | -
rxn00138_c0: deamido-NAD+:ammonia ligase (AMP-forming) | ATP + NH3 + Deamido-NAD -> NAD + PPi + AMP + 2 H+ | cytosol | 6.3.1.5, 6.3.5.1 | - | -
rxn01265_c0: Nicotinate D-ribonucleotide:diphosphate phosphoribosyltransferase | PRPP + Niacin -> PPi + Nicotinate ribonucleotide | cytosol | 2.4.2.11 | - | -